ROS detoxification in Escherichia coli chi7122
Subsystem of AGORA2 Escherichia coli chi7122, a genome-scale metabolic model of Escherichia coli chi7122, version 2.01. It holds 3 reactions and 9 genes.

reaction | equation | compartment | EC | gene rule | PMID
Superoxide Dismutase | 2 proton + 2 superoxide => Hydrogen peroxide + O2 | cytosol | 1.15.1.1 | BN16_RS02615 or (WP_000007283.1 or BN16_RS13500) or BN16_RS13545 or WP_001297064.1 or WP_001296937.1 | -
hydrogen peroxide reductase (thioredoxin) | Hydrogen peroxide + Reduced thioredoxin => 2 Water + Oxidized thioredoxin | cytosol | 1.11.1.7 | BN16_RS03205 | -
Hydrogen-Peroxide:Hydrogen-Peroxide Oxidoreductase Ec:1.11.1.6 | 2 Hydrogen peroxide => 2 Water + O2 | cytosol | 1.11.1.6 | (BN16_RS02455 or BN16_RS13140) or (BN16_RS13140 or BN16_RS02455) | -